Biosynthesis of cofactors - Francisella philomiragia GA01-2794
KEGG pathway fpz01240
Organism: Francisella philomiragia GA01-2794 (Prokaryotes > Bacteria > other Gammaproteobacteria > Francisella)
Genes are placed on KEGG's reference pathway by orthology. The organism may not use every step.
Class: Pathway map

## Pimeloyl-ACP biosynthesis, BioC-BioH pathway, malonyl-ACP => pimeloyl-ACP (module M00572, complete in this genome)
1) Malonyl-[acyl-carrier protein] => Malonyl-[acp] methyl ester. S-Adenosyl-L-methionine + Malonyl-[acyl-carrier protein] <=> S-Adenosyl-L-homocysteine + Malonyl-[acp] methyl ester (R09543, EC 2.1.1.197). Catalysed by malonyl-CoA O-methyltransferase: LA55_445, LA55_981.
2) Malonyl-[acp] methyl ester => 3-Ketoglutaryl-[acp] methyl ester. Malonyl-[acp] methyl ester + Malonyl-[acyl-carrier protein] <=> 3-Ketoglutaryl-[acp] methyl ester + CO2 + Acyl-carrier protein (R10115, EC 2.3.1.179, 2.3.1.41). Catalysed by 3-oxoacyl-[acyl-carrier-protein] synthase I: LA55_1794; 3-oxoacyl-[acyl-carrier-protein] synthase II: fabF (LA55_1510), LA55_1791.
3) 3-Ketoglutaryl-[acp] methyl ester => 3-Hydroxyglutaryl-[acp] methyl ester. 3-Ketoglutaryl-[acp] methyl ester + NADPH + H+ <=> 3-Hydroxyglutaryl-[acp] methyl ester + NADP+ (R10116, EC 1.1.1.100). Catalysed by 3-oxoacyl-[acyl-carrier protein] reductase: fabG (LA55_1508), LA55_1792.
4) 3-Hydroxyglutaryl-[acp] methyl ester => Enoylglutaryl-[acp] methyl ester. 3-Hydroxyglutaryl-[acp] methyl ester <=> Enoylglutaryl-[acp] methyl ester + H2O (R10117, EC 4.2.1.59). Catalysed by 3-hydroxyacyl-[acyl-carrier-protein] dehydratase: fabZ (LA55_1712), LA55_1801.
5) Enoylglutaryl-[acp] methyl ester => Glutaryl-[acp] methyl ester. Enoylglutaryl-[acp] methyl ester + NADPH + H+ <=> Glutaryl-[acp] methyl ester + NADP+ (R10118, EC 1.3.1.10). Catalysed by enoyl-[acyl-carrier protein] reductase I: fabI (LA55_1382).
6) Glutaryl-[acp] methyl ester => 3-Ketopimeloyl-[acp] methyl ester. Glutaryl-[acp] methyl ester + Malonyl-[acyl-carrier protein] <=> 3-Ketopimeloyl-[acp] methyl ester + CO2 + Acyl-carrier protein (R10119, EC 2.3.1.179, 2.3.1.41). Catalysed by 3-oxoacyl-[acyl-carrier-protein] synthase I: LA55_1794; 3-oxoacyl-[acyl-carrier-protein] synthase II: fabF, LA55_1791.
7) 3-Ketopimeloyl-[acp] methyl ester => 3-Hydroxypimeloyl-[acp] methyl ester. 3-Ketopimeloyl-[acp] methyl ester + NADPH + H+ <=> 3-Hydroxypimeloyl-[acp] methyl ester + NADP+ (R10120, EC 1.1.1.100). Catalysed by 3-oxoacyl-[acyl-carrier protein] reductase: fabG, LA55_1792.
8) 3-Hydroxypimeloyl-[acp] methyl ester => Enoylpimeloyl-[acp] methyl ester. 3-Hydroxypimeloyl-[acp] methyl ester <=> Enoylpimeloyl-[acp] methyl ester + H2O (R10121, EC 4.2.1.59). Catalysed by 3-hydroxyacyl-[acyl-carrier-protein] dehydratase: fabZ, LA55_1801.
9) Enoylpimeloyl-[acp] methyl ester => Pimeloyl-[acyl-carrier protein] methyl ester. Enoylpimeloyl-[acp] methyl ester + NADPH + H+ <=> Pimeloyl-[acyl-carrier protein] methyl ester + NADP+ (R10122, EC 1.3.1.10). Catalysed by enoyl-[acyl-carrier protein] reductase I: fabI.
10) Pimeloyl-[acyl-carrier protein] methyl ester => Pimeloyl-[acyl-carrier protein]. Pimeloyl-[acyl-carrier protein] methyl ester + H2O <=> Pimeloyl-[acyl-carrier protein] + Methanol (R09725, EC 3.1.1.85). Catalysed by pimeloyl-[acyl-carrier protein] methyl ester esterase: LA55_986.

## Pyrimidine ribonucleotide biosynthesis, UMP => UDP/UTP,CDP/CTP (module M00052, complete in this genome)
1) UMP <=> UDP. ATP + UMP <=> ADP + UDP (R00158, EC 2.7.4.22). Catalysed by uridylate kinase: pyrH (LA55_209).
2) UDP <=> UTP. ATP + UDP <=> ADP + UTP (R00156, EC 2.7.4.6). Catalysed by nucleoside-diphosphate kinase: LA55_258.
3) UTP => CTP. ATP + UTP + Ammonia <=> ADP + Orthophosphate + CTP (R00571, EC 6.3.4.2). Catalysed by CTP synthase: pyrG (LA55_257). Alternatively: ATP + UTP + L-Glutamine + H2O <=> ADP + Orthophosphate + CTP + L-Glutamate (R00573, EC 6.3.4.2). Catalysed by CTP synthase: pyrG.
4) CTP <=> CDP. ATP + CDP <=> ADP + CTP (R00570, EC 2.7.4.6). Catalysed by nucleoside-diphosphate kinase: LA55_258.

## Coenzyme A biosynthesis, pantothenate => CoA (module M00120, complete in this genome)
1) Pantothenate => D-4'-Phosphopantothenate. ATP + Pantothenate <=> ADP + D-4'-Phosphopantothenate (R03018, EC 2.7.1.33). Catalysed by type III pantothenate kinase: coaX (LA55_1525), coaX (LA55_1875).
2) D-4'-Phosphopantothenate => (R)-4'-Phosphopantothenoyl-L-cysteine. CTP + D-4'-Phosphopantothenate + L-Cysteine <=> CMP + Diphosphate + (R)-4'-Phosphopantothenoyl-L-cysteine (R04231, EC 6.3.2.5). Catalysed by phosphopantothenoylcysteine decarboxylase / phosphopantothenate---cysteine ligase: coaBC (LA55_1187).
3) (R)-4'-Phosphopantothenoyl-L-cysteine => Pantetheine 4'-phosphate. (R)-4'-Phosphopantothenoyl-L-cysteine <=> Pantetheine 4'-phosphate + CO2 (R03269, EC 4.1.1.36). Catalysed by phosphopantothenoylcysteine decarboxylase / phosphopantothenate---cysteine ligase: coaBC.
4) Pantetheine 4'-phosphate => Dephospho-CoA. ATP + Pantetheine 4'-phosphate <=> Diphosphate + Dephospho-CoA (R03035, EC 2.7.7.3). Catalysed by pantetheine-phosphate adenylyltransferase: coaD (LA55_721).
5) Dephospho-CoA => CoA. ATP + Dephospho-CoA <=> ADP + CoA (R00130, EC 2.7.1.24). Catalysed by dephospho-CoA kinase: coaE (LA55_1727).

## Biotin biosynthesis, pimeloyl-ACP/CoA => biotin (module M00123, complete in this genome)
1) Pimeloyl-[acyl-carrier protein] => 8-Amino-7-oxononanoate. Pimeloyl-[acyl-carrier protein] + L-Alanine <=> 8-Amino-7-oxononanoate + Acyl-carrier protein + CO2 (R10124, EC 2.3.1.47). Catalysed by 8-amino-7-oxononanoate synthase: LA55_982.
2) New starting compound: Pimeloyl-CoA => 8-Amino-7-oxononanoate. Pimeloyl-CoA + L-Alanine <=> 8-Amino-7-oxononanoate + CoA + CO2 (R03210, EC 2.3.1.47). Catalysed by 8-amino-7-oxononanoate synthase: LA55_982.
3) 8-Amino-7-oxononanoate => 7,8-Diaminononanoate. S-Adenosyl-L-methionine + 8-Amino-7-oxononanoate <=> S-Adenosyl-4-methylthio-2-oxobutanoate + 7,8-Diaminononanoate (R03231, EC 2.6.1.62). Catalysed by adenosylmethionine---8-amino-7-oxononanoate aminotransferase: bioA (LA55_984).
4) 7,8-Diaminononanoate => Dethiobiotin. ATP + 7,8-Diaminononanoate + CO2 <=> ADP + Orthophosphate + Dethiobiotin (R03182, EC 6.3.3.3). Catalysed by dethiobiotin synthetase: bioD (LA55_979).
5) Dethiobiotin => Biotin. Dethiobiotin + Sulfur donor + 2 S-Adenosyl-L-methionine + 2 e- + 2 H+ <=> Biotin + 2 L-Methionine + 2 5'-Deoxyadenosine (R01078, EC 2.8.1.6). Catalysed by biotin synthase: bioB (LA55_983).

## Adenine ribonucleotide biosynthesis, IMP => ADP,ATP (module M00049, complete in this genome)
1) IMP => N6-(1,2-Dicarboxyethyl)-AMP. GTP + IMP + L-Aspartate <=> GDP + Orthophosphate + N6-(1,2-Dicarboxyethyl)-AMP (R01135, EC 6.3.4.4). Catalysed by adenylosuccinate synthase: purA (LA55_153).
2) N6-(1,2-Dicarboxyethyl)-AMP => AMP. N6-(1,2-Dicarboxyethyl)-AMP <=> Fumarate + AMP (R01083, EC 4.3.2.2). Catalysed by adenylosuccinate lyase: purB (LA55_1987).
3) AMP => ADP. ATP + AMP <=> 2 ADP (R00127, EC 2.7.4.3). Catalysed by adenylate kinase: LA55_1201.
4) ADP => ATP. ATP + NDP <=> ADP + Nucleoside triphosphate (R00331, EC 2.7.4.6). Catalysed by nucleoside-diphosphate kinase: LA55_258.

## Lipoic acid biosynthesis, plants and bacteria, octanoyl-ACP => dihydrolipoyl-E2/H (module M00881, complete in this genome)
1) Octanoyl-[acp] => [Lipoyl-carrier protein E2]-N6-octanoyl-L-lysine. Octanoyl-[acp] + Lipoyl-carrier protein E2 <=> [Lipoyl-carrier protein E2]-N6-octanoyl-L-lysine + Acyl-carrier protein (R12427, EC 2.3.1.181). Catalysed by lipoyl(octanoyl) transferase: lipB (LA55_1084).
2) [Lipoyl-carrier protein E2]-N6-octanoyl-L-lysine => Enzyme N6-(dihydrolipoyl)lysine. [Lipoyl-carrier protein E2]-N6-octanoyl-L-lysine + [Fe-S] cluster scaffold protein carrying a [4Fe-4S]2+ cluster + 2 S-Adenosyl-L-methionine + 2 Reduced [2Fe-2S] ferredoxin + 8 H+ <=> Enzyme N6-(dihydrolipoyl)lysine + [Fe-S] cluster scaffold protein + 2 Hydrogen sulfide + 4 Fe2+ + 2 L-Methionine + 2 5'-Deoxyadenosine + 2 Oxidized [2Fe-2S] ferredoxin (R12423, EC 2.8.1.8). Catalysed by lipoyl synthase: lipA (LA55_791).
3) From the substrate of step 1: Octanoyl-[acp] => [Glycine cleavage system H]-N6-octanoyl-L-lysine. Octanoyl-[acp] + Glycine cleavage system H <=> [Glycine cleavage system H]-N6-octanoyl-L-lysine + Acyl-carrier protein (R12428, EC 2.3.1.181). Catalysed by lipoyl(octanoyl) transferase: lipB.
4) [Glycine cleavage system H]-N6-octanoyl-L-lysine => Dihydrolipoylprotein. [Glycine cleavage system H]-N6-octanoyl-L-lysine + [Fe-S] cluster scaffold protein carrying a [4Fe-4S]2+ cluster + 2 S-Adenosyl-L-methionine + 2 Reduced [2Fe-2S] ferredoxin + 8 H+ <=> Dihydrolipoylprotein + [Fe-S] cluster scaffold protein + 2 Hydrogen sulfide + 4 Fe2+ + 2 L-Methionine + 2 5'-Deoxyadenosine + 2 Oxidized [2Fe-2S] ferredoxin (R12424, EC 2.8.1.8). Catalysed by lipoyl synthase: lipA.

## Glutathione biosynthesis, glutamate => glutathione (module M00118, complete in this genome)
1) L-Glutamate => gamma-L-Glutamyl-L-cysteine. ATP + L-Glutamate + L-Cysteine <=> ADP + Orthophosphate + gamma-L-Glutamyl-L-cysteine (R00894, EC 6.3.2.2). Catalysed by glutamate---cysteine ligase: gshA (LA55_264).
2) gamma-L-Glutamyl-L-cysteine => Glutathione. ATP + gamma-L-Glutamyl-L-cysteine + Glycine <=> ADP + Orthophosphate + Glutathione (R00497, EC 6.3.2.3). Catalysed by glutathione synthase: gshB (LA55_968).

## Heme biosynthesis, plants and bacteria, glutamate => heme (module M00121, partly present)
1) L-Glutamate => L-Glutamyl-tRNA(Glu). tRNA(Glu) + L-Glutamate + ATP <=> L-Glutamyl-tRNA(Glu) + Diphosphate + AMP (R05578, EC 6.1.1.17). Catalysed by glutamyl-tRNA synthetase: gltX (LA55_202).
2) L-Glutamyl-tRNA(Glu) => (S)-4-Amino-5-oxopentanoate. L-Glutamyl-tRNA(Glu) + NADPH + H+ <=> (S)-4-Amino-5-oxopentanoate + tRNA(Glu) + NADP+ (R04109, EC 1.2.1.70). Catalysed by glutamyl-tRNA reductase: hemA (LA55_1813).
3) (S)-4-Amino-5-oxopentanoate => 5-Aminolevulinate. 5-Aminolevulinate <=> (S)-4-Amino-5-oxopentanoate (R02272, EC 5.4.3.8). Catalysed by glutamate-1-semialdehyde 2,1-aminomutase: hemL (LA55_969).
4) 5-Aminolevulinate => Porphobilinogen. 2 5-Aminolevulinate <=> Porphobilinogen + 2 H2O (R00036, EC 4.2.1.24). Catalysed by porphobilinogen synthase: LA55_557.
5) Porphobilinogen => Hydroxymethylbilane. 4 Porphobilinogen + H2O <=> Hydroxymethylbilane + 4 Ammonia (R00084, EC 2.5.1.61). Catalysed by hydroxymethylbilane synthase: hemC (LA55_108).
6) Hydroxymethylbilane => Uroporphyrinogen III. Hydroxymethylbilane <=> Uroporphyrinogen III + H2O (R03165, EC 4.2.1.75). Catalysed by uroporphyrinogen-III synthase: LA55_1559.
7) Uroporphyrinogen III => Coproporphyrinogen III. Uroporphyrinogen III <=> Coproporphyrinogen III + 4 CO2 (R03197, EC 4.1.1.37). Catalysed by uroporphyrinogen decarboxylase: hemE (LA55_1939).
8) Coproporphyrinogen III => Protoporphyrinogen IX. Coproporphyrinogen III + Oxygen <=> Protoporphyrinogen IX + 2 CO2 + 2 H2O (R03220, EC 1.3.3.3). Catalysed by coproporphyrinogen III oxidase: hemF (LA55_908).
9) Protoporphyrinogen IX => Protoporphyrin. Reaction R03222 or R09489 or R12605. No gene is listed for this step.
10) Protoporphyrin => Heme. Protoporphyrin + Fe2+ <=> Heme + 2 H+ (R00310, EC 4.98.1.1). Catalysed by protoporphyrin/coproporphyrin ferrochelatase: hemH (LA55_1182).

## Riboflavin biosynthesis, plants and bacteria, GTP => riboflavin/FMN/FAD (module M00125, partly present)
1) GTP => 2,5-Diamino-6-(5-phospho-D-ribosylamino)pyrimidin-4(3H)-one. GTP + 4 H2O <=> Formate + 2,5-Diamino-6-(5-phospho-D-ribosylamino)pyrimidin-4(3H)-one + 2 Orthophosphate (R00425, EC 3.5.4.25). Catalysed by 3,4-dihydroxy 2-butanone 4-phosphate synthase / GTP cyclohydrolase II: ribB (LA55_84).
2) 2,5-Diamino-6-(5-phospho-D-ribosylamino)pyrimidin-4(3H)-one => 5-Amino-6-(5'-phosphoribosylamino)uracil. 2,5-Diamino-6-(5-phospho-D-ribosylamino)pyrimidin-4(3H)-one + H2O <=> 5-Amino-6-(5'-phosphoribosylamino)uracil + Ammonia (R03459, EC 3.5.4.26). Catalysed by diaminohydroxyphosphoribosylaminopyrimidine deaminase / 5-amino-6-(5-phosphoribosylamino)uracil reductase: ribD (LA55_86).
3) 5-Amino-6-(5'-phosphoribosylamino)uracil => 5-Amino-6-(5'-phospho-D-ribitylamino)uracil. 5-Amino-6-(5'-phospho-D-ribitylamino)uracil + NADP+ <=> 5-Amino-6-(5'-phosphoribosylamino)uracil + NADPH + H+ (R03458, EC 1.1.1.193). Catalysed by diaminohydroxyphosphoribosylaminopyrimidine deaminase / 5-amino-6-(5-phosphoribosylamino)uracil reductase: ribD.
4) 5-Amino-6-(5'-phospho-D-ribitylamino)uracil => 5-Amino-6-(1-D-ribitylamino)uracil. Reaction R07280. No gene is listed for this step.
5) New starting compound: D-Ribulose 5-phosphate => L-3,4-Dihydroxybutan-2-one 4-phosphate. D-Ribulose 5-phosphate <=> L-3,4-Dihydroxybutan-2-one 4-phosphate + Formate (R07281, EC 4.1.99.12). Catalysed by 3,4-dihydroxy 2-butanone 4-phosphate synthase / GTP cyclohydrolase II: ribB.
6) 5-Amino-6-(1-D-ribitylamino)uracil + L-3,4-Dihydroxybutan-2-one 4-phosphate => 6,7-Dimethyl-8-(D-ribityl)lumazine. 5-Amino-6-(1-D-ribitylamino)uracil + L-3,4-Dihydroxybutan-2-one 4-phosphate <=> 6,7-Dimethyl-8-(D-ribityl)lumazine + 2 H2O + Orthophosphate (R04457, EC 2.5.1.78). Catalysed by 6,7-dimethyl-8-ribityllumazine synthase: ribH (LA55_83).
7) 6,7-Dimethyl-8-(D-ribityl)lumazine => Riboflavin. 2 6,7-Dimethyl-8-(D-ribityl)lumazine <=> Riboflavin + 5-Amino-6-(1-D-ribitylamino)uracil (R00066, EC 2.5.1.9). Catalysed by riboflavin synthase: ribE (LA55_85).
8) Riboflavin => FMN. ATP + Riboflavin <=> ADP + FMN (R00549, EC 2.7.1.26). Catalysed by riboflavin kinase / FMN adenylyltransferase: ribF (LA55_437).
9) FMN => FAD. ATP + FMN <=> Diphosphate + FAD (R00161, EC 2.7.7.2). Catalysed by riboflavin kinase / FMN adenylyltransferase: ribF.

## Ubiquinone biosynthesis, prokaryotes, chorismate (+ polyprenyl-PP) => ubiquinol (module M00117, partly present)
1) Chorismate <=> 4-Hydroxybenzoate. 4-Hydroxybenzoate + Pyruvate <=> Chorismate (R01302, EC 4.1.3.40). Catalysed by chorismate lyase: LA55_380.
2) 4-Hydroxybenzoate + all-trans-Polyprenyl diphosphate => 4-Hydroxy-3-polyprenylbenzoate. all-trans-Polyprenyl diphosphate + 4-Hydroxybenzoate <=> 4-Hydroxy-3-polyprenylbenzoate + Diphosphate (R05000, EC 2.5.1.39). Catalysed by 4-hydroxybenzoate polyprenyltransferase: ubiA (LA55_379).
3) 4-Hydroxy-3-polyprenylbenzoate => 2-Polyprenylphenol. Reaction R04985. No gene is listed for this step.
4) 2-Polyprenylphenol => 2-Polyprenyl-6-hydroxyphenol. 2-Polyprenylphenol + NADPH + H+ + Oxygen <=> 2-Polyprenyl-6-hydroxyphenol + NADP+ + H2O (R08768, EC 1.14.13.240). Catalysed by 2-polyprenylphenol 6-hydroxylase: LA55_1398.
5) 2-Polyprenyl-6-hydroxyphenol => 2-Polyprenyl-6-methoxyphenol. 2-Polyprenyl-6-hydroxyphenol + S-Adenosyl-L-methionine <=> 2-Polyprenyl-6-methoxyphenol + S-Adenosyl-L-homocysteine (R08769, EC 2.1.1.222). Catalysed by 2-polyprenyl-6-hydroxyphenyl methylase / 3-demethylubiquinone-9 3-methyltransferase: ubiG (LA55_326).
6) 2-Polyprenyl-6-methoxyphenol => 2-Methoxy-6-all-trans-polyprenyl-1,4-benzoquinol. 2-Polyprenyl-6-methoxyphenol + Oxygen <=> 2-Methoxy-6-all-trans-polyprenyl-1,4-benzoquinol + H2O (R12658, EC 1.14.13.-). Catalysed by 2-octaprenyl-6-methoxyphenol hydroxylase: LA55_1399.
7) 2-Methoxy-6-all-trans-polyprenyl-1,4-benzoquinol => 5-Methoxy-2-methyl-3-(all-trans-polyprenyl)benzene-1,4-diol. S-Adenosyl-L-methionine + 2-Methoxy-6-all-trans-polyprenyl-1,4-benzoquinol <=> S-Adenosyl-L-homocysteine + 5-Methoxy-2-methyl-3-(all-trans-polyprenyl)benzene-1,4-diol (R09737, EC 2.1.1.201). Catalysed by demethylmenaquinone methyltransferase / 2-methoxy-6-polyprenyl-1,4-benzoquinol methylase: LA55_450.
8) 5-Methoxy-2-methyl-3-(all-trans-polyprenyl)benzene-1,4-diol => 3-Demethylubiquinol. 5-Methoxy-2-methyl-3-(all-trans-polyprenyl)benzene-1,4-diol + Reduced acceptor + Oxygen <=> 3-Demethylubiquinol + Acceptor + H2O (R12067, EC 1.14.99.60). Catalysed by 3-demethoxyubiquinol 3-hydroxylase: LA55_1163.
9) 3-Demethylubiquinol => Ubiquinol. S-Adenosyl-L-methionine + 3-Demethylubiquinol <=> S-Adenosyl-L-homocysteine + Ubiquinol (R12657, EC 2.1.1.64). Catalysed by 2-polyprenyl-6-hydroxyphenyl methylase / 3-demethylubiquinone-9 3-methyltransferase: ubiG.

## Tetrahydrofolate biosynthesis, mediated by ribA and trpF, GTP => THF (module M00840, partly present)
1) GTP => 2,5-Diamino-6-(5-phospho-D-ribosylamino)pyrimidin-4(3H)-one. Reaction R00425 (ribB), as in step 1 of module M00125.
2) 2,5-Diamino-6-(5-phospho-D-ribosylamino)pyrimidin-4(3H)-one => Dihydroneopterin phosphate. Reaction R11072. No gene is listed for this step.
3) Dihydroneopterin phosphate => 7,8-Dihydroneopterin. Reaction R04621. No gene is listed for this step.
4) 7,8-Dihydroneopterin => 6-(Hydroxymethyl)-7,8-dihydropterin. 7,8-Dihydroneopterin <=> Glycolaldehyde + 6-(Hydroxymethyl)-7,8-dihydropterin (R03504, EC 4.1.2.25). Catalysed by 7,8-dihydroneopterin aldolase/epimerase/oxygenase: LA55_988.
5) 6-(Hydroxymethyl)-7,8-dihydropterin => 6-Hydroxymethyl-7,8-dihydropterin diphosphate. ATP + 6-(Hydroxymethyl)-7,8-dihydropterin <=> AMP + 6-Hydroxymethyl-7,8-dihydropterin diphosphate (R03503, EC 2.7.6.3). Catalysed by 2-amino-4-hydroxy-6-hydroxymethyldihydropteridine diphosphokinase / dihydropteroate synthase: folK (LA55_987).
6) From the product of step 4: 6-(Hydroxymethyl)-7,8-dihydropterin => Dihydropteroate. 6-(Hydroxymethyl)-7,8-dihydropterin + 4-Aminobenzoate <=> Dihydropteroate + H2O (R03066, EC 2.5.1.15). Catalysed by 2-amino-4-hydroxy-6-hydroxymethyldihydropteridine diphosphokinase / dihydropteroate synthase: folK.
7) From the product of step 5: 6-Hydroxymethyl-7,8-dihydropterin diphosphate => Dihydropteroate. 6-Hydroxymethyl-7,8-dihydropterin diphosphate + 4-Aminobenzoate <=> Diphosphate + Dihydropteroate (R03067, EC 2.5.1.15). Catalysed by 2-amino-4-hydroxy-6-hydroxymethyldihydropteridine diphosphokinase / dihydropteroate synthase: folK.
8) Dihydropteroate => Dihydrofolate. ATP + Dihydropteroate + L-Glutamate <=> ADP + Orthophosphate + Dihydrofolate (R02237, EC 6.3.2.12, 6.3.2.17). Catalysed by dihydrofolate synthase / folylpolyglutamate synthase: folC (LA55_260).
9) Dihydrofolate <=> Tetrahydrofolate. Tetrahydrofolate + NAD+ <=> Dihydrofolate + NADH + H+ (R00936, EC 1.5.1.3). Catalysed by dihydrofolate reductase: dfrA (LA55_205). Alternatively: Tetrahydrofolate + NADP+ <=> Dihydrofolate + NADPH + H+ (R00939, EC 1.5.1.3). Catalysed by dihydrofolate reductase: dfrA.

## De novo pyrimidine biosynthesis, glutamine (+ PRPP) => UMP (module M00051, partly present)
1) L-Glutamine => Carbamoyl phosphate. 2 ATP + L-Glutamine + HCO3- + H2O <=> 2 ADP + Orthophosphate + L-Glutamate + Carbamoyl phosphate (R00575, EC 6.3.5.5). Catalysed by carbamoyl-phosphate synthase large subunit: carB (LA55_12), LA55_1640; carbamoyl-phosphate synthase small subunit: carA (LA55_13).
2) Carbamoyl phosphate => N-Carbamoyl-L-aspartate. Carbamoyl phosphate + L-Aspartate <=> Orthophosphate + N-Carbamoyl-L-aspartate (R01397, EC 2.1.3.2). Catalysed by aspartate carbamoyltransferase catalytic subunit: pyrB (LA55_10).
3) N-Carbamoyl-L-aspartate => (S)-Dihydroorotate. (S)-Dihydroorotate + H2O <=> N-Carbamoyl-L-aspartate (R01993, EC 3.5.2.3). Catalysed by dihydroorotase: LA55_18.
4) (S)-Dihydroorotate => Orotate. (S)-Dihydroorotate + Quinone <=> Orotate + Hydroquinone (R01868, EC 1.3.5.2). Catalysed by dihydroorotate dehydrogenase: LA55_26.
5) Orotate + 5-Phospho-alpha-D-ribose 1-diphosphate => Orotidine 5'-phosphate. Orotidine 5'-phosphate + Diphosphate <=> Orotate + 5-Phospho-alpha-D-ribose 1-diphosphate (R01870, EC 2.4.2.10). Catalysed by orotate phosphoribosyltransferase: pyrE (LA55_535).
6) Orotidine 5'-phosphate => UMP. Orotidine 5'-phosphate <=> UMP + CO2 (R00965, EC 4.1.1.23). Catalysed by orotidine-5'-phosphate decarboxylase: pyrF (LA55_24).

## NAD biosynthesis, aspartate => quinolinate => NAD (module M00115, partly present)
1) L-Aspartate => Iminoaspartate. L-Aspartate + Oxygen <=> Iminoaspartate + Hydrogen peroxide (R00481, EC 1.4.3.16). Catalysed by L-aspartate oxidase: nadB (LA55_903).
2) Iminoaspartate => Quinolinate. Quinolinate + 2 H2O + Orthophosphate <=> Iminoaspartate + Glycerone phosphate (R04292, EC 2.5.1.72). Catalysed by quinolinate synthase: nadA (LA55_901).
3) Quinolinate => Nicotinate D-ribonucleotide. Nicotinate D-ribonucleotide + Diphosphate + CO2 <=> Quinolinate + 5-Phospho-alpha-D-ribose 1-diphosphate (R03348, EC 2.4.2.19). Catalysed by nicotinate-nucleotide pyrophosphorylase (carboxylating): nadC (LA55_902).
4) Nicotinate D-ribonucleotide => Deamino-NAD+. Reaction R03005. No gene is listed for this step.
5) Deamino-NAD+ => NAD+. ATP + Deamino-NAD+ + Ammonia <=> AMP + Diphosphate + NAD+ (R00189, EC 6.3.1.5). Catalysed by NAD+ synthase: nadE (LA55_1438).

## Pantothenate biosynthesis, valine/L-aspartate => pantothenate (module M00119, partly present)
1) L-Valine <=> 3-Methyl-2-oxobutanoic acid. L-Valine + 2-Oxoglutarate <=> 3-Methyl-2-oxobutanoic acid + L-Glutamate (R01214, EC 2.6.1.42). Catalysed by branched-chain amino acid aminotransferase: ilvE (LA55_36).
2) 3-Methyl-2-oxobutanoic acid => 2-Dehydropantoate. 5,10-Methylenetetrahydrofolate + 3-Methyl-2-oxobutanoic acid + H2O <=> Tetrahydrofolate + 2-Dehydropantoate (R01226, EC 2.1.2.11). Catalysed by 3-methyl-2-oxobutanoate hydroxymethyltransferase: panB (LA55_1522).
3) 2-Dehydropantoate => (R)-Pantoate. Reaction R02472. No gene is listed for this step.
4) New starting compound: L-Aspartate => beta-Alanine. L-Aspartate <=> beta-Alanine + CO2 (R00489, EC 4.1.1.11). Catalysed by aspartate 1-decarboxylase: panD (LA55_1524).
5) (R)-Pantoate + beta-Alanine => Pantothenate. ATP + (R)-Pantoate + beta-Alanine <=> AMP + Diphosphate + Pantothenate (R02473, EC 6.3.2.1). Catalysed by pantoate--beta-alanine ligase: panC (LA55_1523).

## C1-unit interconversion, prokaryotes (module M00140, partly present)
1) Tetrahydrofolate => 5,10-Methylenetetrahydrofolate. 5,10-Methylenetetrahydrofolate + Glycine + H2O <=> Tetrahydrofolate + L-Serine (R00945, EC 2.1.2.1). Catalysed by glycine hydroxymethyltransferase: LA55_1420.
2) 5,10-Methylenetetrahydrofolate <=> 5,10-Methenyltetrahydrofolate. 5,10-Methylenetetrahydrofolate + NADP+ <=> 5,10-Methenyltetrahydrofolate + NADPH (R01220, EC 1.5.1.5). Catalysed by methylenetetrahydrofolate dehydrogenase (NADP+) / methenyltetrahydrofolate cyclohydrolase: folD (LA55_412).
3) 5,10-Methenyltetrahydrofolate <=> 10-Formyltetrahydrofolate. 5,10-Methenyltetrahydrofolate + H2O <=> 10-Formyltetrahydrofolate + H+ (R01655, EC 3.5.4.9). Catalysed by methylenetetrahydrofolate dehydrogenase (NADP+) / methenyltetrahydrofolate cyclohydrolase: folD.
4) 10-Formyltetrahydrofolate => Tetrahydrofolate. Reaction R00943. No gene is listed for this step.

## Further reactions
  Demethylmenaquinol => Menaquinol. Demethylmenaquinol + S-Adenosyl-L-methionine <=> Menaquinol + S-Adenosyl-L-homocysteine (R09736, EC 2.1.1.163). Catalysed by demethylmenaquinone methyltransferase / 2-methoxy-6-polyprenyl-1,4-benzoquinol methylase: LA55_450.
  Coproporphyrin III => Fe-coproporphyrin III. Fe-coproporphyrin III + 2 H+ <=> Coproporphyrin III + Fe2+ (R11329, EC 4.99.1.9). Catalysed by protoporphyrin/coproporphyrin ferrochelatase: hemH.
  D-Fructose 6-phosphate => D-Mannose 6-phosphate. D-Mannose 6-phosphate <=> D-Fructose 6-phosphate (R00772, EC 5.3.1.8). Catalysed by mannose-6-phosphate isomerase: LA55_404.
  D-Glucose 1-phosphate => UDP-glucose. UTP + D-Glucose 1-phosphate <=> Diphosphate + UDP-glucose (R00289, EC 2.7.7.9). Catalysed by UTP--glucose-1-phosphate uridylyltransferase: galU (LA55_871).
  UDP-glucose => UDP-glucuronate. UDP-glucose + H2O + 2 NAD+ <=> UDP-glucuronate + 2 NADH + 2 H+ (R00286, EC 1.1.1.22). Catalysed by UDPglucose 6-dehydrogenase: LA55_1367.
  2-Oxo-3-hydroxy-4-phosphobutanoate <=> O-Phospho-4-hydroxy-L-threonine. O-Phospho-4-hydroxy-L-threonine + 2-Oxoglutarate <=> 2-Oxo-3-hydroxy-4-phosphobutanoate + L-Glutamate (R05085, EC 2.6.1.52). Catalysed by phosphoserine aminotransferase: LA55_907.
  Thiamine => Thiamin diphosphate. ATP + Thiamine <=> AMP + Thiamin diphosphate (R00619, EC 2.7.6.2). Catalysed by thiamine pyrophosphokinase: LA55_688.
  6-Amino-6-deoxyfutalosine => Dehypoxanthine futalosine. 6-Amino-6-deoxyfutalosine + H2O <=> Dehypoxanthine futalosine + Adenine (R10668, EC 3.2.2.30). Catalysed by adenosylhomocysteine/aminodeoxyfutalosine nucleosidase: mtnN (LA55_485).
  8-Amino-7-(carboxyamino)nonanoate => Dethiobiotin. 8-Amino-7-(carboxyamino)nonanoate + ATP <=> Dethiobiotin + ADP + Orthophosphate (R12934, EC 6.3.3.3). Catalysed by dethiobiotin synthetase: bioD.
  Fe-coproporphyrin III => Heme. Fe-coproporphyrin III + 2 S-Adenosyl-L-methionine <=> Heme + 2 CO2 + 2 5'-Deoxyadenosine + 2 L-Methionine (R12002, EC 1.3.98.6). Catalysed by AdoMet-dependent heme synthase: LA55_1131.
  D-Ribose 5-phosphate + D-Glyceraldehyde 3-phosphate + L-Glutamine => Pyridoxal phosphate. D-Ribose 5-phosphate + D-Glyceraldehyde 3-phosphate + L-Glutamine <=> Pyridoxal phosphate + L-Glutamate + 3 H2O + Orthophosphate (R10089, EC 4.3.3.6). Catalysed by pyridoxal 5'-phosphate synthase pdxS subunit: LA55_612; pyridoxal 5'-phosphate synthase pdxT subunit: pdxT (LA55_613).
  Chorismate => 4-Amino-4-deoxychorismate. Chorismate + L-Glutamine <=> 4-Amino-4-deoxychorismate + L-Glutamate (R01716, EC 2.6.1.85). Catalysed by para-aminobenzoate synthetase / 4-amino-4-deoxychorismate lyase: pabB (LA55_990).
  4-Amino-4-deoxychorismate => 4-Aminobenzoate. 4-Amino-4-deoxychorismate <=> 4-Aminobenzoate + Pyruvate (R05553, EC 4.1.3.38). Catalysed by para-aminobenzoate synthetase / 4-amino-4-deoxychorismate lyase: pabB.
  Phylloquinone => Phylloquinol. Phylloquinone + NADH + H+ <=> Phylloquinol + NAD+ (R03816, EC 1.6.5.2). Catalysed by NAD(P)H dehydrogenase (quinone): wrbA (LA55_161).
  GTP => 7,8-Dihydroneopterin 3'-triphosphate. GTP + H2O <=> 7,8-Dihydroneopterin 3'-triphosphate + Formate (R00424, EC 3.5.4.16). Catalysed by GTP cyclohydrolase IA: LA55_1001.
  Menaquinone => Menaquinol. Menaquinone + H+ + NADH <=> Menaquinol + NAD+ (R02964, EC 1.6.5.2). Catalysed by NAD(P)H dehydrogenase (quinone): wrbA.
  NAD+ => NADP+. ATP + NAD+ <=> ADP + NADP+ (R00104, EC 2.7.1.23). Catalysed by NAD+ kinase: LA55_1587.
  Dihydrofolate <=> Folate. Dihydrofolate + NAD+ <=> Folate + NADH + H+ (R02235, EC 1.5.1.3). Catalysed by dihydrofolate reductase: dfrA.
  Folate => Tetrahydrofolate. Tetrahydrofolate + 2 NAD+ <=> Folate + 2 NADH + 2 H+ (R00937, EC 1.5.1.3). Catalysed by dihydrofolate reductase: dfrA.
  Tetrahydrofolate <=> THF-L-glutamate. ATP + Tetrahydrofolate + L-Glutamate <=> ADP + Orthophosphate + THF-L-glutamate (R00942, EC 6.3.2.17). Catalysed by dihydrofolate synthase / folylpolyglutamate synthase: folC.
  Folate => Tetrahydrofolate. Tetrahydrofolate + 2 NADP+ <=> Folate + 2 NADPH + 2 H+ (R00940, EC 1.5.1.3). Catalysed by dihydrofolate reductase: dfrA.
  Dihydrofolate <=> Folate. Dihydrofolate + NADP+ <=> Folate + NADPH + H+ (R02236, EC 1.5.1.3). Catalysed by dihydrofolate reductase: dfrA.
  Enzyme N6-(dihydrolipoyl)lysine <=> Enzyme N6-(lipoyl)lysine. Enzyme N6-(dihydrolipoyl)lysine + NAD+ <=> Enzyme N6-(lipoyl)lysine + NADH + H+ (R07618, EC 1.8.1.4). Catalysed by dihydrolipoyl dehydrogenase: lpdA (LA55_1723).
  beta-Carotene => Retinal. beta-Carotene + Oxygen <=> 2 Retinal (R00032, EC 1.13.11.63). Catalysed by beta-carotene 15,15'-dioxygenase: LA55_706.
  Pyridoxal <=> Pyridoxal phosphate. ATP + Pyridoxal <=> ADP + Pyridoxal phosphate (R00174, EC 2.7.1.35). Catalysed by pyridoxine kinase: LA55_171.
  L-Methionine => S-Adenosyl-L-methionine. Orthophosphate + Diphosphate + S-Adenosyl-L-methionine <=> ATP + L-Methionine + H2O (R00177, EC 2.5.1.6). Catalysed by S-adenosylmethionine synthetase: metK (LA55_1834).
  Pyridoxine <=> Pyridoxine phosphate. ATP + Pyridoxine <=> ADP + Pyridoxine phosphate (R01909, EC 2.7.1.35). Catalysed by pyridoxine kinase: LA55_171.
  L-Cysteine => [Enzyme]-S-sulfanylcysteine. [Enzyme]-cysteine + L-Cysteine <=> [Enzyme]-S-sulfanylcysteine + L-Alanine (R07460, EC 2.8.1.7). Catalysed by cysteine desulfurase: LA55_1407.
  Octanoic acid => [Lipoyl-carrier protein E2]-N6-octanoyl-L-lysine. ATP + Octanoic acid + Lipoyl-carrier protein E2 <=> [Lipoyl-carrier protein E2]-N6-octanoyl-L-lysine + AMP + Diphosphate (R12429, EC 6.3.1.20). Catalysed by lipoate---protein ligase: LA55_821.
  7,8-Dihydrobiopterin => Tetrahydrobiopterin. Tetrahydrobiopterin + NADP+ <=> 7,8-Dihydrobiopterin + NADPH + H+ (R11765, EC 1.5.1.3). Catalysed by dihydrofolate reductase: dfrA.
  THF-polyglutamate <=> THF-polyglutamate. ATP + THF-polyglutamate(n) + L-Glutamate <=> ADP + Orthophosphate + THF-polyglutamate(n+1) (R04241, EC 6.3.2.17). Catalysed by dihydrofolate synthase / folylpolyglutamate synthase: folC.

## Modules complete in this genome
  Adenine ribonucleotide biosynthesis, IMP => ADP,ATP (M00049)
  Pyrimidine ribonucleotide biosynthesis, UMP => UDP/UTP,CDP/CTP (M00052)
  Glutathione biosynthesis, glutamate => glutathione (M00118)
  Coenzyme A biosynthesis, pantothenate => CoA (M00120)
  Biotin biosynthesis, pimeloyl-ACP/CoA => biotin (M00123)
  Pimeloyl-ACP biosynthesis, BioC-BioH pathway, malonyl-ACP => pimeloyl-ACP (M00572)
  Lipoic acid biosynthesis, plants and bacteria, octanoyl-ACP => dihydrolipoyl-E2/H (M00881)
  Pyridoxal phosphate biosynthesis, R5P + glyceraldehyde-3P + glutamine => pyridoxal-P (M00916)
